Histidine metabolism in Firmicutes bacterium CAG:238
Subsystem of 1263011.0 (lanl/friendlyNets), a genome-scale metabolic model of Firmicutes bacterium CAG:238. It holds 7 reactions and 8 genes.
The model file names no subsystems; reactions are grouped by the subsystem or pathway that their identifiers have in BiGG, VMH, KEGG or MetaCyc, so a group may be only a fragment of its pathway.

1. L-histidine ammonia-lyase (urocanate-forming) (rxn00867_c0), EC 4.3.1.3
   L-Histidine => Urocanate + NH3  (cytosol)
   Genes: CDA89851.1

2. 4,5-Dihydro-4-oxo-5-imidazolepropanoate hydro-lyase (rxn02085_c0), EC 4.2.1.49
   H+ + 4-Imidazolone-5-propanoate <=> H2O + Urocanate  (cytosol)
   Genes: CDA89852.1

3. L-Histidinol-phosphate phosphohydrolase (rxn02160_c0), EC 3.1.3.15
   L-histidinol-phosphate + H2O => L-Histidinol + Phosphate  (cytosol)
   Genes: CDA92473.1

4. 4-imidazolone-5-propanoate amidohydrolase (rxn01642_c0), EC 3.5.2.7
   4-Imidazolone-5-propanoate + H2O + H+ => N-Formimino-L-glutamate  (cytosol)
   Genes: CDA89854.1

5. 5-Formiminotetrahydrofolate:L-glutamate N-formiminotransferase (rxn01641_c0), EC 2.1.2.5
   L-Glutamate + 5-Formiminotetrahydrofolate <=> Tetrahydrofolate + N-Formimino-L-glutamate  (cytosol)
   Genes: CDA89860.1 or CDA89860.1

6. Imidazole acetaldehyde:NAD+ oxidoreductase (rxn02853_c0), EC 1.2.1.3
   Imidazole acetaldehyde + H2O + NAD => 4-Imidazoleacetate + NADH + 2 H+  (cytosol)
   Genes: CDA89454.1 or CDA91720.1

7. N-Formimino-L-glutamate formiminohydrolase (rxn01639_c0), EC 3.5.3.8
   Formamide + L-Glutamate => H2O + N-Formimino-L-glutamate  (cytosol)
   Genes: CDA92355.1

Genes: CDA89851.1, CDA92473.1, CDA89854.1, CDA89454.1, CDA91720.1, CDA92355.1, CDA89852.1, CDA89860.1